A KEGG organism pathway
Organism: Lachnoclostridium phytofermentans (Prokaryotes > Bacteria > Clostridia > Lachnoclostridium) (part 5 of 5)
Derived from the reference map by orthology, which does not show that the pathway is active here.

## Further reactions
sn-Glycerol 3-phosphate <=> 1-Acyl-sn-glycerol 3-phosphate. Acyl phosphate + sn-Glycerol 3-phosphate <=> 1-Acyl-sn-glycerol 3-phosphate + Orthophosphate (R12241, EC 2.3.1.275). Catalysed by acyl phosphate:glycerol-3-phosphate acyltransferase: Cphy_1893, Cphy_2389.
Acylglycerone phosphate <=> O-Alkylglycerone phosphate. Acylglycerone phosphate + Long-chain alcohol <=> O-Alkylglycerone phosphate + Long-chain acid anion (R04311, EC 2.5.1.26). Catalysed by alkyldihydroxyacetonephosphate synthase: Cphy_3390.
1,2-Diacyl-sn-glycerol <=> 3-D-Glucosyl-1,2-diacylglycerol. UDP-glucose + 1,2-Diacyl-sn-glycerol <=> UDP + 3-D-Glucosyl-1,2-diacylglycerol (R02689, EC 2.4.1.315). Catalysed by processive 1,2-diacylglycerol beta-glucosyltransferase: Cphy_1892.
3-D-Glucosyl-1,2-diacylglycerol <=> Diglucosyldiacylglycerol. 3-D-Glucosyl-1,2-diacylglycerol + UDP-glucose <=> Diglucosyldiacylglycerol + UDP (R04377, EC 2.4.1.315). Catalysed by processive 1,2-diacylglycerol beta-glucosyltransferase: Cphy_1892.
Diglucosyldiacylglycerol <=> Glycerophosphoglycoglycerolipid. Phosphatidylglycerol + Diglucosyldiacylglycerol <=> 1,2-Diacyl-sn-glycerol + Glycerophosphoglycoglycerolipid (R05081, EC 2.7.8.20). Catalysed by lipoteichoic acid synthase: Cphy_0635.
alpha-Kojibiosyldiacylglycerol <=> Glycerophosphoglycoglycerolipid. Phosphatidylglycerol + alpha-Kojibiosyldiacylglycerol <=> 1,2-Diacyl-sn-glycerol + Glycerophosphoglycoglycerolipid (R10849, EC 2.7.8.20). Catalysed by lipoteichoic acid synthase: Cphy_0635.
N-Acetyl-D-glucosamine 6-phosphate <=> D-Glucosamine 6-phosphate. N-Acetyl-D-glucosamine 6-phosphate + H2O <=> D-Glucosamine 6-phosphate + Acetate (R02059, EC 3.5.1.25). Catalysed by N-acetylglucosamine-6-phosphate deacetylase: Cphy_3581.
N-Acetyl-D-glucosamine 6-phosphate <=> N-Acetyl-D-mannosamine 6-phosphate (R02087, EC 5.1.3.9). Catalysed by N-acylglucosamine-6-phosphate 2-epimerase: Cphy_3565.
N-Acetyl-D-glucosamine 6-phosphate <=> N-Acetylmuramic acid 6-phosphate. (R)-Lactate + N-Acetyl-D-glucosamine 6-phosphate <=> N-Acetylmuramic acid 6-phosphate + H2O (R08555, EC 4.2.1.126). Catalysed by N-acetylmuramic acid 6-phosphate etherase: Cphy_1121.
Lactosylceramide <=> Globotriaosylceramide. H2O + Globotriaosylceramide <=> D-Galactose + Lactosylceramide (R05961, EC 3.2.1.22). Catalysed by alpha-galactosidase: Cphy_0769; alpha-galactosidase: Cphy_1936, Cphy_3056.
Globotriaosylceramide <=> Globoside. H2O + Globoside <=> N-Acetyl-D-galactosamine + Globotriaosylceramide (R05963, EC 3.2.1.52). Catalysed by hexosaminidase: Cphy_3239, Cphy_3571.
GM3 <=> GM2. GM2 + H2O <=> GM3 + N-Acetyl-D-galactosamine (R06004, EC 3.2.1.52). Catalysed by hexosaminidase: Cphy_3239, Cphy_3571.
Pectate <=> 4-(4-Deoxy-alpha-D-gluc-4-enuronosyl)-D-galacturonate. Pectate <=> 4-(4-Deoxy-alpha-D-gluc-4-enuronosyl)-D-galacturonate + Pectate (R02361, EC 4.2.2.9). Catalysed by pectate disaccharide-lyase: Cphy_3869.
5-Dehydro-4-deoxy-D-glucuronate <=> (4S)-4,6-Dihydroxy-2,5-dioxohexanoate (R04383, EC 5.3.1.17). Catalysed by 4-deoxy-L-threo-5-hexosulose-uronate ketol-isomerase: Cphy_2738.
4-Deoxy-L-threo-hex-4-enopyranuronate <=> 5-Dehydro-4-deoxy-D-glucuronate (R13196, EC 4.2.99.25). Catalysed by unsaturated pyranuronate lyase: Cphy_3670.
Ethanolamine <=> Acetaldehyde. Ethanolamine <=> Acetaldehyde + Ammonia (R00749, EC 4.3.1.7). Catalysed by ethanolamine ammonia-lyase large subunit: Cphy_2646; ethanolamine ammonia-lyase small subunit: Cphy_2645; ethanolamine utilization protein EutA: Cphy_2647.
CDP-diacylglycerol <=> Phosphatidylglycerophosphate. CDP-diacylglycerol + sn-Glycerol 3-phosphate <=> CMP + Phosphatidylglycerophosphate (R01801, EC 2.7.8.5). Catalysed by CDP-diacylglycerol---glycerol-3-phosphate 3-phosphatidyltransferase: Cphy_1863, Cphy_2454.
Phosphatidylglycerophosphate <=> Phosphatidylglycerol. Phosphatidylglycerophosphate + H2O <=> Phosphatidylglycerol + Orthophosphate (R02029, EC 3.1.3.27). Catalysed by phosphatidylglycerophosphatase: Cphy_2533.
CDP-diacylglycerol + Phosphatidylglycerol <=> Cardiolipin. Phosphatidylglycerol + CDP-diacylglycerol <=> Cardiolipin + CMP (R02030, EC 2.7.8.41). Catalysed by cardiolipin synthase (CMP-forming): Cphy_1608.
Cardiolipin <=> Phosphatidylglycerol. 2 Phosphatidylglycerol <=> Cardiolipin + Glycerol (R07390, EC 2.7.8.-). Catalysed by cardiolipin synthase A/B: Cphy_1331, Cphy_2457.
D-Glucose 6-phosphate <=> D-Glucose. ATP + D-Glucose <=> ADP + D-Glucose 6-phosphate (R00299, EC 2.7.1.2). Catalysed by glucokinase: Cphy_0329.
D-Glucose 6-phosphate <=> D-Fructose 6-phosphate (R00771, EC 5.3.1.9). Catalysed by glucose-6-phosphate isomerase: Cphy_0419.
Lactosylceramide <=> Glucosylceramide. Lactosylceramide + H2O <=> Glucosylceramide + D-Galactose (R03355, EC 3.2.1.23). Catalysed by beta-galactosidase: Cphy_2025, Cphy_2026, Cphy_3160.
Lactosylceramide sulfate <=> Gangliotriaosylceramide-II3 sulfate. Gangliotriaosylceramide-II3 sulfate + H2O <=> Lactosylceramide sulfate + N-Acetyl-D-galactosamine (R12963, EC 3.2.1.52). Catalysed by hexosaminidase: Cphy_3239, Cphy_3571.
Cys-Gly <=> Glycine + L-Cysteine. Cys-Gly + H2O <=> L-Cysteine + Glycine (R00899, EC 3.4.11.1, 3.4.13.-). Catalysed by leucyl aminopeptidase: Cphy_2184; dipeptidase D: Cphy_2796.
R-S-Cysteinylglycine <=> S-Substituted L-cysteine. R-S-Cysteinylglycine + H2O <=> S-Substituted L-cysteine + Glycine (R04951, EC 3.4.11.1, 3.4.13.-). Catalysed by leucyl aminopeptidase: Cphy_2184; dipeptidase D: Cphy_2796.
Glutathione disulfide <=> Glutathione. Hydrogen peroxide + 2 Glutathione <=> Glutathione disulfide + 2 H2O (R00274, EC 1.11.1.9). Catalysed by glutathione peroxidase: Cphy_2662, Cphy_2663.
L-Fucose <=> L-Fuculose (R03163, EC 5.3.1.25, 5.3.1.3). Catalysed by L-fucose/D-arabinose isomerase: Cphy_3155.
L-Fuculose 1-phosphate <=> Glycerone phosphate. L-Fuculose 1-phosphate <=> Glycerone phosphate + (S)-Lactaldehyde (R02262, EC 4.1.2.17). Catalysed by L-fuculose-phosphate aldolase: Cphy_1177.
Nitroalkane <=> Nitrite. Ethylnitronate + Oxygen + Reduced FMN <=> Acetaldehyde + Nitrite + FMN + H2O (R00025, EC 1.13.12.16). Catalysed by nitronate monooxygenase: Cphy_3113.
4-Hydroxy-2-oxoglutarate <=> Glyoxylate. 4-Hydroxy-2-oxoglutarate <=> Pyruvate + Glyoxylate (R00470, EC 4.1.3.42). Catalysed by 2-dehydro-3-deoxyphosphogluconate aldolase / (4S)-4-hydroxy-2-oxoglutarate aldolase: Cphy_0054.
L-Asparagine <=> L-Aspartate. ATP + L-Aspartate + Ammonia <=> AMP + Diphosphate + L-Asparagine (R00483, EC 6.3.1.1). Catalysed by aspartate--ammonia ligase: Cphy_3449.
L-Asparagine <=> L-Aspartate. L-Asparagine + H2O <=> L-Aspartate + Ammonia (R00485, EC 3.5.1.1). Catalysed by L-asparaginase: Cphy_3413.
L-Asparagine <=> L-Aspartate. ATP + L-Aspartate + L-Glutamine + H2O <=> AMP + Diphosphate + L-Asparagine + L-Glutamate (R00578, EC 6.3.5.4). Catalysed by asparagine synthase (glutamine-hydrolysing): Cphy_2936.
ITP <=> IMP. ITP + H2O <=> IMP + Diphosphate (R00720, EC 3.6.1.66). Catalysed by XTP/dITP diphosphohydrolase: Cphy_0369; nucleoside triphosphate diphosphatase: Cphy_0132.
Ethanol <=> Acetaldehyde. Ethanol + NAD+ <=> Acetaldehyde + NADH + H+ (R00754, EC 1.1.1.1). Catalysed by acetaldehyde dehydrogenase / alcohol dehydrogenase: Cphy_3925.
D-Sorbitol <=> D-Fructose. D-Sorbitol + NAD+ <=> D-Fructose + NADH + H+ (R00875, EC 1.1.1.14). Catalysed by L-iditol 2-dehydrogenase: Cphy_1179.
D-Ribose <=> D-Ribose 5-phosphate. ATP + D-Ribose <=> ADP + D-Ribose 5-phosphate (R01051, EC 2.7.1.15). Catalysed by ribokinase: Cphy_1818.
ADP-ribose <=> D-Ribose 5-phosphate. ADP-ribose + H2O <=> AMP + D-Ribose 5-phosphate (R01054, EC 3.6.1.13, 3.6.1.-). Catalysed by ADP-ribose diphosphatase: Cphy_2595.
Butanal <=> Butanoyl-CoA. Butanal + CoA + NAD+ <=> Butanoyl-CoA + NADH + H+ (R01172, EC 1.2.1.10). Catalysed by acetaldehyde dehydrogenase (acetylating): Cphy_1428, Cphy_2642; acetaldehyde dehydrogenase / alcohol dehydrogenase: Cphy_3925.
O-Acetyl-L-homoserine <=> L-Homocysteine. O-Acetyl-L-homoserine + Hydrogen sulfide <=> L-Homocysteine + Acetate (R01287, EC 2.5.1.49). Catalysed by O-acetylhomoserine (thiol)-lyase: Cphy_0010, Cphy_2760.
1,4-beta-D-Xylan <=> D-Xylose. D-Xylose + 1,4-beta-D-Xylan <=> 1,4-beta-D-Xylan + H2O (R01433, EC 3.2.1.37). Catalysed by xylan 1,4-beta-xylosidase: Cphy_0191, Cphy_0875, Cphy_2028, Cphy_3011, Cphy_3398.
D-Xylose <=> D-Xylulose (R01432, EC 5.3.1.5). Catalysed by xylose isomerase: Cphy_1219.
Cob(I)alamin <=> Cobamide coenzyme. ATP + Cob(I)alamin <=> Triphosphate + Cobamide coenzyme (R01492, EC 2.5.1.154, 2.5.1.17). Catalysed by ethanolamine utilization cobalamin adenosyltransferase: Cphy_2640; cob(I)alamin adenosyltransferase: Cphy_1113, Cphy_1381.
Deoxycytidine <=> dCMP. dCMP + H2O <=> Deoxycytidine + Orthophosphate (R01664, EC 3.1.3.5, 3.1.3.89). Catalysed by 5'-nucleotidase: Cphy_1981; 2',3'-cyclic-nucleotide 2'-phosphodiesterase / 3'-nucleotidase / 5'-nucleotidase: Cphy_3434; 5'-deoxynucleotidase: Cphy_0261; 5'-nucleotidase / UDP-sugar diphosphatase: Cphy_1253.
(R)-S-Lactoylglutathione <=> (R)-Lactate. (R)-S-Lactoylglutathione + H2O <=> Glutathione + (R)-Lactate (R01736, EC 3.1.2.6). Catalysed by hydroxyacylglutathione hydrolase: Cphy_0549.
O-Acetyl-L-homoserine <=> L-Homoserine. Acetyl-CoA + L-Homoserine <=> CoA + O-Acetyl-L-homoserine (R01776, EC 2.3.1.31). Catalysed by homoserine O-succinyltransferase/O-acetyltransferase: Cphy_2925.
O-Acetyl-L-homoserine <=> L-Homocysteine. O-Acetyl-L-homoserine + Thiosulfate + Thioredoxin + H+ <=> L-Homocysteine + Sulfite + Thioredoxin disulfide + Acetate (R02026). Catalysed by O-acetylhomoserine (thiol)-lyase: Cphy_0010, Cphy_2760.
Imidazole-4-acetaldehyde <=> Imidazole-4-acetate. Imidazole-4-acetaldehyde + NAD+ + H2O <=> Imidazole-4-acetate + NADH + H+ (R04065, EC 1.2.1.3). Catalysed by aldehyde dehydrogenase (NAD+): Cphy_0958, Cphy_3041.
N-Methylhistamine <=> Methylimidazole acetaldehyde. N-Methylhistamine + H2O + Oxygen <=> Methylimidazole acetaldehyde + Ammonia + Hydrogen peroxide (R04674, EC 1.4.3.4). Catalysed by monoamine oxidase: Cphy_2915.
Nicotinamide-beta-riboside <=> Nicotinamide. Nicotinamide-beta-riboside + Orthophosphate <=> Nicotinamide + alpha-D-Ribose 1-phosphate (R02294, EC 2.4.2.1). Catalysed by purine-nucleoside phosphorylase: Cphy_0606, Cphy_2032; purine-nucleoside phosphorylase: Cphy_0752.
Nicotinamide-beta-riboside <=> Nicotinamide D-ribonucleotide. Nicotinamide D-ribonucleotide + H2O <=> Nicotinamide-beta-riboside + Orthophosphate (R02323, EC 3.1.3.5). Catalysed by 5'-nucleotidase: Cphy_1981; 2',3'-cyclic-nucleotide 2'-phosphodiesterase / 3'-nucleotidase / 5'-nucleotidase: Cphy_3434; 5'-nucleotidase / UDP-sugar diphosphatase: Cphy_1253.
Nicotinamide D-ribonucleotide <=> NAD+. NAD+ + H2O <=> AMP + Nicotinamide D-ribonucleotide (R00103, EC 3.6.1.22, 3.6.1.9). Catalysed by NAD+ diphosphatase: Cphy_1137; nucleoside triphosphate diphosphatase: Cphy_0132.
Nicotinamide D-ribonucleotide <=> NAD+. ATP + Nicotinamide D-ribonucleotide <=> Diphosphate + NAD+ (R00137, EC 2.7.7.18). Catalysed by nicotinate-nucleotide adenylyltransferase: Cphy_2546.
L-Rhamnose <=> L-Rhamnulose (R02437, EC 5.3.1.14). Catalysed by L-rhamnose isomerase: Cphy_1147.
L-Rhamnulose <=> L-Rhamnulose 1-phosphate. ATP + L-Rhamnulose <=> ADP + L-Rhamnulose 1-phosphate (R03014, EC 2.7.1.5). Catalysed by rhamnulokinase: Cphy_1146, Cphy_3154.
Deoxycytidine <=> Deoxyuridine. Deoxycytidine + H2O <=> Deoxyuridine + Ammonia (R02485, EC 3.5.4.5). Catalysed by cytidine deaminase: Cphy_0754.
Deoxyuridine <=> dUMP. ATP + Deoxyuridine <=> ADP + dUMP (R02099, EC 2.7.1.21). Catalysed by thymidine kinase: Cphy_2858.
Deoxyuridine <=> dUMP. dUMP + H2O <=> Deoxyuridine + Orthophosphate (R02102, EC 3.1.3.5, 3.1.3.89). Catalysed by 5'-nucleotidase: Cphy_1981; 2',3'-cyclic-nucleotide 2'-phosphodiesterase / 3'-nucleotidase / 5'-nucleotidase: Cphy_3434; 5'-deoxynucleotidase: Cphy_0261; 5'-nucleotidase / UDP-sugar diphosphatase: Cphy_1253.
Deoxyuridine <=> Uracil. Deoxyuridine + Orthophosphate <=> Uracil + 2-Deoxy-D-ribose 1-phosphate (R02484, EC 2.4.2.2, 2.4.2.1). Catalysed by pyrimidine-nucleoside phosphorylase: Cphy_2591; purine-nucleoside phosphorylase: Cphy_0606, Cphy_2032; purine-nucleoside phosphorylase: Cphy_0752.
(R)-S-Lactoylglutathione <=> Methylglyoxal. (R)-S-Lactoylglutathione <=> Glutathione + Methylglyoxal (R02530, EC 4.4.1.5). Catalysed by lactoylglutathione lyase: Cphy_0469, Cphy_1663, Cphy_1852, Cphy_2116, Cphy_2631.
beta-D-Fructose 6-phosphate <=> alpha-D-Glucose 6-phosphate. alpha-D-Glucose 6-phosphate <=> beta-D-Fructose 6-phosphate (R02740, EC 5.3.1.9). Catalysed by glucose-6-phosphate isomerase: Cphy_0419.
2-Deoxy-D-ribose 1-phosphate <=> 2-Deoxy-D-ribose 5-phosphate (R02749, EC 5.4.2.7). Catalysed by phosphopentomutase: Cphy_3719.
2-Deoxy-D-ribose 5-phosphate <=> D-Glyceraldehyde 3-phosphate. 2-Deoxy-D-ribose 5-phosphate <=> D-Glyceraldehyde 3-phosphate + Acetaldehyde (R01066, EC 4.1.2.4). Catalysed by deoxyribose-phosphate aldolase: Cphy_0753.
2-Deoxy-D-ribose 5-phosphate <=> Deoxyribose. 2-Deoxy-D-ribose 5-phosphate + ADP <=> Deoxyribose + ATP (R02750, EC 2.7.1.15). Catalysed by ribokinase: Cphy_1818.
3-Oxoacyl-[acyl-carrier protein] <=> (3R)-3-Hydroxyacyl-[acyl-carrier protein]. (3R)-3-Hydroxyacyl-[acyl-carrier protein] + NADP+ <=> 3-Oxoacyl-[acyl-carrier protein] + NADPH + H+ (R02767, EC 1.1.1.100). Catalysed by 3-oxoacyl-[acyl-carrier protein] reductase: Cphy_0517, Cphy_3614, Cphy_3619.
(3R)-3-Hydroxyacyl-[acyl-carrier protein] <=> trans-2,3-Dehydroacyl-[acyl-carrier protein]. (3R)-3-Hydroxyacyl-[acyl-carrier protein] <=> trans-2,3-Dehydroacyl-[acyl-carrier protein] + H2O (R10208, EC 4.2.1.59). Catalysed by 3-hydroxyacyl-[acyl-carrier-protein] dehydratase: Cphy_0520.
UDP-N-acetylmuramoyl-L-alanine <=> UDP-N-acetylmuramoyl-L-alanyl-D-glutamate. ATP + UDP-N-acetylmuramoyl-L-alanine + D-Glutamate <=> ADP + Orthophosphate + UDP-N-acetylmuramoyl-L-alanyl-D-glutamate (R02783, EC 6.3.2.9). Catalysed by UDP-N-acetylmuramoylalanine--D-glutamate ligase: Cphy_2475.
UDP-N-acetylmuramoyl-L-alanyl-gamma-D-glutamyl-L-lysine <=> UDPMurNAc(oyl-L-Ala-D-gamma-Glu-L-Lys-D-Ala-D-Ala). ATP + UDP-N-acetylmuramoyl-L-alanyl-gamma-D-glutamyl-L-lysine + D-Alanyl-D-alanine <=> ADP + Orthophosphate + UDPMurNAc(oyl-L-Ala-D-gamma-Glu-L-Lys-D-Ala-D-Ala) (R04573, EC 6.3.2.10). Catalysed by UDP-N-acetylmuramoyl-tripeptide--D-alanyl-D-alanine ligase: Cphy_2494.
UDPMurNAc(oyl-L-Ala-D-gamma-Glu-L-Lys-D-Ala-D-Ala) <=> MurAc(oyl-L-Ala-D-gamma-Glu-L-Lys-D-Ala-D-Ala)-diphospho-undecaprenol. UDPMurNAc(oyl-L-Ala-D-gamma-Glu-L-Lys-D-Ala-D-Ala) + di-trans,poly-cis-Undecaprenyl phosphate <=> UMP + MurAc(oyl-L-Ala-D-gamma-Glu-L-Lys-D-Ala-D-Ala)-diphospho-undecaprenol (R05629, EC 2.7.8.13). Catalysed by phospho-N-acetylmuramoyl-pentapeptide-transferase: Cphy_3351.
MurAc(oyl-L-Ala-D-gamma-Glu-L-Lys-D-Ala-D-Ala)-diphospho-undecaprenol <=> Undecaprenyl-diphospho-N-acetylmuramoyl-(N-acetylglucosamine)-L-alanyl-gamma-D-glutamyl-L-lysyl-D-alanyl-D-alanine. MurAc(oyl-L-Ala-D-gamma-Glu-L-Lys-D-Ala-D-Ala)-diphospho-undecaprenol + UDP-N-acetyl-alpha-D-glucosamine <=> Undecaprenyl-diphospho-N-acetylmuramoyl-(N-acetylglucosamine)-L-alanyl-gamma-D-glutamyl-L-lysyl-D-alanyl-D-alanine + UDP (R05662, EC 2.4.1.227). Catalysed by UDP-N-acetylglucosamine--N-acetylmuramyl-(pentapeptide) pyrophosphoryl-undecaprenol N-acetylglucosamine transferase: Cphy_3727.
XTP <=> Xanthosine 5'-phosphate. XTP + H2O <=> Xanthosine 5'-phosphate + Diphosphate (R02720, EC 3.6.1.66). Catalysed by XTP/dITP diphosphohydrolase: Cphy_0369.
5-Hydroxyindoleacetaldehyde <=> Serotonin. Serotonin + H2O + Oxygen <=> 5-Hydroxyindoleacetaldehyde + Ammonia + Hydrogen peroxide (R02908, EC 1.4.3.4). Catalysed by monoamine oxidase: Cphy_2915.
Pantetheine <=> Pantetheine 4'-phosphate. ATP + Pantetheine <=> ADP + Pantetheine 4'-phosphate (R02971, EC 2.7.1.33). Catalysed by type III pantothenate kinase: Cphy_0424.
3-Mercaptolactate <=> Mercaptopyruvate. 3-Mercaptolactate + NAD+ <=> Mercaptopyruvate + NADH + H+ (R03104, EC 1.1.1.27). Catalysed by L-lactate dehydrogenase: Cphy_1117, Cphy_1232.
UDP-N-acetylmuramoyl-L-alanine <=> UDP-N-acetylmuramate. ATP + UDP-N-acetylmuramate + L-Alanine <=> ADP + Orthophosphate + UDP-N-acetylmuramoyl-L-alanine (R03193, EC 6.3.2.8). Catalysed by UDP-N-acetylmuramate--alanine ligase: Cphy_0107.
4-Trimethylammoniobutanal <=> 4-Trimethylammoniobutanoate. 4-Trimethylammoniobutanal + NAD+ + H2O <=> 4-Trimethylammoniobutanoate + NADH + H+ (R03283, EC 1.2.1.3). Catalysed by aldehyde dehydrogenase (NAD+): Cphy_0958, Cphy_3041.
2',3'-Cyclic AMP <=> 3'-AMP. 2',3'-Cyclic AMP + H2O <=> 3'-AMP (R03537, EC 3.1.4.16). Catalysed by 2',3'-cyclic-nucleotide 2'-phosphodiesterase / 3'-nucleotidase: Cphy_1452; 2',3'-cyclic-nucleotide 2'-phosphodiesterase / 3'-nucleotidase / 5'-nucleotidase: Cphy_3434.
3'-AMP <=> Adenosine. 3'-AMP + H2O <=> Adenosine + Orthophosphate (R01562, EC 3.1.3.6). Catalysed by 2',3'-cyclic-nucleotide 2'-phosphodiesterase / 3'-nucleotidase: Cphy_1452; 2',3'-cyclic-nucleotide 2'-phosphodiesterase / 3'-nucleotidase / 5'-nucleotidase: Cphy_3434.
2',3'-Cyclic UMP <=> 3'-UMP. 2',3'-Cyclic UMP + H2O <=> 3'-UMP (R03538, EC 3.1.4.16). Catalysed by 2',3'-cyclic-nucleotide 2'-phosphodiesterase / 3'-nucleotidase: Cphy_1452; 2',3'-cyclic-nucleotide 2'-phosphodiesterase / 3'-nucleotidase / 5'-nucleotidase: Cphy_3434.
3'-UMP <=> Uridine. 3'-UMP + H2O <=> Uridine + Orthophosphate (R01877, EC 3.1.3.6). Catalysed by 2',3'-cyclic-nucleotide 2'-phosphodiesterase / 3'-nucleotidase: Cphy_1452; 2',3'-cyclic-nucleotide 2'-phosphodiesterase / 3'-nucleotidase / 5'-nucleotidase: Cphy_3434.
Butanal <=> 1-Butanol. Butanal + NADH + H+ <=> 1-Butanol + NAD+ (R03544, EC 1.1.1.-). Catalysed by butanol dehydrogenase: Cphy_2463.
Butanal <=> 1-Butanol. Butanal + NADPH + H+ <=> 1-Butanol + NADP+ (R03545, EC 1.1.1.-). Catalysed by butanol dehydrogenase: Cphy_2463.
Carbamate <=> Carbamoyl phosphate. ATP + Carbamate <=> ADP + Carbamoyl phosphate (R01395, EC 2.7.2.2, 6.3.5.5). Catalysed by carbamate kinase: Cphy_3101; carbamoyl-phosphate synthase large subunit: Cphy_0541; carbamoyl-phosphate synthase small subunit: Cphy_0540.
D-Allose 6-phosphate <=> D-Allulose 6-phosphate (R09030, EC 5.3.1.6). Catalysed by ribose 5-phosphate isomerase B: Cphy_3745.
L-Selenocysteine <=> L-Alanine + Hydrogen selenide. L-Selenocysteine + Reduced acceptor <=> Hydrogen selenide + L-Alanine + Acceptor (R03599, EC 4.4.1.16). Catalysed by cysteine desulfurase / selenocysteine lyase: Cphy_1684.
Hydrogen selenide <=> Selenophosphoric acid. ATP + Hydrogen selenide + H2O <=> AMP + Selenophosphoric acid + Orthophosphate (R03595, EC 2.7.9.3). Catalysed by selenide, water dikinase: Cphy_1486.
Glutaminyl-tRNA <=> L-Glutamine. ATP + L-Glutamine + tRNA(Gln) <=> AMP + Diphosphate + Glutaminyl-tRNA (R03652, EC 6.1.1.18). Catalysed by glutaminyl-tRNA synthetase: Cphy_3294.
Aminoacetone <=> Methylglyoxal. Aminoacetone + H2O + Oxygen <=> Methylglyoxal + Ammonia + Hydrogen peroxide (R02529, EC 1.4.3.4). Catalysed by monoamine oxidase: Cphy_2915.
Glutaminyl-tRNA <=> L-Glutamyl-tRNA(Gln). Glutaminyl-tRNA + L-Glutamate + Orthophosphate + ADP <=> L-Glutamyl-tRNA(Gln) + L-Glutamine + ATP + H2O (R03905, EC 6.3.5.7). Catalysed by aspartyl-tRNA(Asn)/glutamyl-tRNA(Gln) amidotransferase subunit A: Cphy_0638; aspartyl-tRNA(Asn)/glutamyl-tRNA(Gln) amidotransferase subunit B: Cphy_0639; aspartyl-tRNA(Asn)/glutamyl-tRNA(Gln) amidotransferase subunit C: Cphy_0637.
L-Glutamyl-tRNA(Gln) <=> L-Glutamate. ATP + L-Glutamate + tRNA(Gln) <=> AMP + Diphosphate + L-Glutamyl-tRNA(Gln) (R03651, EC 6.1.1.24). Catalysed by nondiscriminating glutamyl-tRNA synthetase: Cphy_0221.
2',3'-Cyclic CMP <=> 3'-CMP. 2',3'-Cyclic CMP + H2O <=> 3'-CMP (R03929, EC 3.1.4.16). Catalysed by 2',3'-cyclic-nucleotide 2'-phosphodiesterase / 3'-nucleotidase: Cphy_1452; 2',3'-cyclic-nucleotide 2'-phosphodiesterase / 3'-nucleotidase / 5'-nucleotidase: Cphy_3434.
3'-CMP <=> Cytidine. 3'-CMP + H2O <=> Cytidine + Orthophosphate (R02370, EC 3.1.3.6). Catalysed by 2',3'-cyclic-nucleotide 2'-phosphodiesterase / 3'-nucleotidase: Cphy_1452; 2',3'-cyclic-nucleotide 2'-phosphodiesterase / 3'-nucleotidase / 5'-nucleotidase: Cphy_3434.
Globoside <=> alpha-D-Galactosyl-(1->4)-beta-D-galactosyl-(1->4)-beta-D-glucosyl-(1<->1)-ceramide. alpha-D-Galactosyl-(1->4)-beta-D-galactosyl-(1->4)-beta-D-glucosyl-(1<->1)-ceramide + N-Acetyl-D-galactosamine <=> Globoside + H2O (R04184, EC 3.2.1.52). Catalysed by hexosaminidase: Cphy_3239, Cphy_3571.
alpha-D-Galactosyl-(1->4)-beta-D-galactosyl-(1->4)-beta-D-glucosyl-(1<->1)-ceramide <=> Lactosylceramide. alpha-D-Galactosyl-(1->4)-beta-D-galactosyl-(1->4)-beta-D-glucosyl-(1<->1)-ceramide + H2O <=> D-Galactose + Lactosylceramide (R03618, EC 3.2.1.22). Catalysed by alpha-galactosidase: Cphy_0769; alpha-galactosidase: Cphy_1936, Cphy_3056.
N-Acetyl-D-galactosaminyl-(N-acetylneuraminyl)-D-galactosyl-D-glucosylceramide <=> GM3. N-Acetyl-D-galactosaminyl-(N-acetylneuraminyl)-D-galactosyl-D-glucosylceramide + H2O <=> GM3 + N-Acetyl-D-galactosamine (R04586, EC 3.2.1.52). Catalysed by hexosaminidase: Cphy_3239, Cphy_3571.
5-Hydroxyindoleacetaldehyde <=> 5-Hydroxyindoleacetate. 5-Hydroxyindoleacetaldehyde + NAD+ + H2O <=> 5-Hydroxyindoleacetate + H+ + NADH (R04903, EC 1.2.1.3). Catalysed by aldehyde dehydrogenase (NAD+): Cphy_0958, Cphy_3041.
5-Hydroxykynurenamine <=> 4,6-Dihydroxyquinoline. 5-Hydroxykynurenamine + H2O + Oxygen <=> 4,6-Dihydroxyquinoline + Ammonia + Hydrogen peroxide + H2O (R04908, EC 1.4.3.4). Catalysed by monoamine oxidase: Cphy_2915.
L-Selenocystathionine <=> Selenohomocysteine. L-Selenocystathionine + H2O <=> Selenohomocysteine + Ammonia + Pyruvate (R04941, EC 4.4.1.13). Catalysed by cysteine-S-conjugate beta-lyase: Cphy_1227; cysteine-S-conjugate beta-lyase: Cphy_0455.
Selenohomocysteine <=> L-Selenomethionine. Selenohomocysteine + 5-Methyltetrahydropteroyltri-L-glutamate <=> L-Selenomethionine + Tetrahydropteroyltri-L-glutamate (R09365, EC 2.1.1.13). Catalysed by 5-methyltetrahydrofolate--homocysteine methyltransferase: Cphy_3258.
L-Selenomethionine <=> Selenomethionyl-tRNA(Met). ATP + L-Selenomethionine + tRNA(Met) <=> AMP + Diphosphate + Selenomethionyl-tRNA(Met) (R04773, EC 6.1.1.10). Catalysed by methionyl-tRNA synthetase: Cphy_0025.
D-Urobilinogen <=> Bilirubin beta-diglucuronide. Bilirubin beta-diglucuronide + 2 H2O + 3 Reduced acceptor <=> D-Urobilinogen + 2 D-Glucuronate + 3 Acceptor (R04979, EC 3.2.1.31). Catalysed by beta-glucuronidase: Cphy_0530.
GA2 <=> Lactosylceramide. GA2 + H2O <=> Lactosylceramide + N-Acetyl-D-galactosamine (R03492, EC 3.2.1.52). Catalysed by hexosaminidase: Cphy_3239, Cphy_3571.
2',3'-Cyclic GMP <=> Guanosine 3'-phosphate. 2',3'-Cyclic GMP + H2O <=> Guanosine 3'-phosphate (R05135, EC 3.1.4.16). Catalysed by 2',3'-cyclic-nucleotide 2'-phosphodiesterase / 3'-nucleotidase: Cphy_1452; 2',3'-cyclic-nucleotide 2'-phosphodiesterase / 3'-nucleotidase / 5'-nucleotidase: Cphy_3434.
Guanosine 3'-phosphate <=> Guanosine. Guanosine 3'-phosphate + H2O <=> Guanosine + Orthophosphate (R02148, EC 3.1.3.6). Catalysed by 2',3'-cyclic-nucleotide 2'-phosphodiesterase / 3'-nucleotidase: Cphy_1452; 2',3'-cyclic-nucleotide 2'-phosphodiesterase / 3'-nucleotidase / 5'-nucleotidase: Cphy_3434.
trans-3-Chloroacrylic acid <=> trans-3-Chloroallyl aldehyde. trans-3-Chloroallyl aldehyde + H2O <=> trans-3-Chloroacrylic acid + 2 H+ (R05237, EC 1.2.1.3). Catalysed by aldehyde dehydrogenase (NAD+): Cphy_0958, Cphy_3041.
trans-3-Chloroallyl aldehyde <=> trans-3-Chloro-2-propene-1-ol. trans-3-Chloro-2-propene-1-ol + NAD+ <=> trans-3-Chloroallyl aldehyde + NADH + H+ (R05233, EC 1.1.1.1). Catalysed by acetaldehyde dehydrogenase / alcohol dehydrogenase: Cphy_3925.
cis-3-Chloroacrylic acid <=> cis-3-Chloroallyl aldehyde. cis-3-Chloroallyl aldehyde + H2O <=> cis-3-Chloroacrylic acid + 2 H+ (R05238, EC 1.2.1.3). Catalysed by aldehyde dehydrogenase (NAD+): Cphy_0958, Cphy_3041.
cis-3-Chloroallyl aldehyde <=> cis-3-Chloro-2-propene-1-ol. cis-3-Chloro-2-propene-1-ol + NAD+ <=> cis-3-Chloroallyl aldehyde + NADH + H+ (R05234, EC 1.1.1.1). Catalysed by acetaldehyde dehydrogenase / alcohol dehydrogenase: Cphy_3925.
Chloroacetic acid <=> Chloroacetaldehyde. Chloroacetaldehyde + NAD+ + H2O <=> Chloroacetic acid + NADH + H+ (R05286, EC 1.2.1.3). Catalysed by aldehyde dehydrogenase (NAD+): Cphy_0958, Cphy_3041.
Chloroacetic acid <=> Glycolate. Chloroacetic acid + H2O <=> Glycolate + Hydrochloric acid (R05287, EC 3.8.1.2). Catalysed by 2-haloacid dehalogenase: Cphy_1759, Cphy_3817.
Cobalt-precorrin 3 <=> Cobalt-precorrin 4. Cobalt-precorrin 3 + S-Adenosyl-L-methionine <=> Cobalt-precorrin 4 + S-Adenosyl-L-homocysteine (R05809, EC 2.1.1.131). Catalysed by precorrin-3B C17-methyltransferase / cobalt-factor III methyltransferase: Cphy_1378.
L-Allothreonine <=> Glycine. L-Allothreonine <=> Glycine + Acetaldehyde (R06171, EC 4.1.2.48). Catalysed by threonine aldolase: Cphy_2181.
(R)-Lipoate <=> Lipoyl-AMP. ATP + (R)-Lipoate <=> Diphosphate + Lipoyl-AMP (R07770, EC 6.3.1.20). Catalysed by lipoate---protein ligase: Cphy_1542.
Linamarin <=> Acetone cyanohydrin. Linamarin + H2O <=> Acetone cyanohydrin + beta-D-Glucose (R10040, EC 3.2.1.21). Catalysed by beta-glucosidase: Cphy_0220, Cphy_0662, Cphy_0699, Cphy_1596, Cphy_3009, Cphy_3329; beta-glucosidase: Cphy_1937.
(S)-2-Aminobutanoate <=> 2-Oxobutanoate. (S)-2-Aminobutanoate + 2-Oxoglutarate <=> 2-Oxobutanoate + L-Glutamate (R10991, EC 2.6.1.42). Catalysed by branched-chain amino acid aminotransferase: Cphy_0537.
(R)-Lipoate <=> Enzyme N6-(lipoyl)lysine. ATP + (R)-Lipoate + [Lipoyl-carrier protein]-L-lysine <=> Protein N6-(lipoyl)lysine + AMP + Diphosphate (R11143, EC 6.3.1.20). Catalysed by lipoate---protein ligase: Cphy_1542.
Isomaltose <=> D-Glucose. Isomaltose + H2O <=> alpha-D-Glucose + D-Glucose (R01718, EC 3.2.1.10). Catalysed by oligo-1,6-glucosidase: Cphy_1934, Cphy_2342.
Acyl-[acyl-carrier protein] <=> Acyl phosphate. Acyl-[acyl-carrier protein] + Orthophosphate <=> Acyl phosphate + Acyl-carrier protein (R12240, EC 2.3.1.274). Catalysed by phosphate acyltransferase: Cphy_2447.
(R)-Lipoate <=> Lipoylprotein. ATP + (R)-Lipoate + Glycine cleavage system H <=> Lipoylprotein + AMP + Diphosphate (R12433, EC 6.3.1.20). Catalysed by lipoate---protein ligase: Cphy_1542.
Dihydrolipoate <=> Dihydrolipoyl-AMP. ATP + Dihydrolipoate <=> Dihydrolipoyl-AMP + Diphosphate (R12434). Catalysed by lipoate---protein ligase: Cphy_1542.
Daidzin <=> Daidzein. Daidzin + H2O <=> Daidzein + beta-D-Glucose (R13051, EC 3.2.1.21). Catalysed by beta-glucosidase: Cphy_0220, Cphy_0662, Cphy_0699, Cphy_1596, Cphy_3009, Cphy_3329; beta-glucosidase: Cphy_1937.
Acyl-[acyl-carrier protein] + Malonyl-[acyl-carrier protein] <=> 3-Oxoacyl-[acyl-carrier protein] + CO2 + Acyl-carrier protein (R02768, EC 2.3.1.179). Catalysed by 3-oxoacyl-[acyl-carrier-protein] synthase II: Cphy_0518.

## Other genes on the map
Cphy_3078: hypothetical protein [K02107]
Cphy_3742: ATP synthase F0, A subunit [K02108]
Cphy_3740: ATP synthase F0, B subunit [K02109]
Cphy_3741: ATP synthase F0, C subunit [K02110]
Cphy_3738: ATP synthase F1, alpha subunit [K02111; EC 7.1.2.2, 7.2.2.1]
Cphy_3736: ATP synthase F1, beta subunit [K02112; EC 7.1.2.2, 7.2.2.1]
Cphy_3739: ATP synthase F1, delta subunit [K02113]
Cphy_3735: ATP synthase F1, epsilon subunit [K02114]
Cphy_3737: ATP synthase F1, gamma subunit [K02115]
Cphy_3072: H+transporting two-sector ATPase alpha/beta subunit central region [K02117; EC 7.1.2.2, 7.2.2.1]
Cphy_3442: H+transporting two-sector ATPase alpha/beta subunit central region [K02117; EC 7.1.2.2, 7.2.2.1]
Cphy_3071: H+transporting two-sector ATPase alpha/beta subunit central region [K02118]
Cphy_3441: H+transporting two-sector ATPase alpha/beta subunit central region [K02118]
Cphy_3074: H+transporting two-sector ATPase C (AC39) subunit [K02119]
Cphy_3447: H+transporting two-sector ATPase C (AC39) subunit [K02119]
Cphy_3070: V-type ATPase, D subunit [K02120]
Cphy_3440: V-type ATPase, D subunit [K02120]
Cphy_3075: H+transporting two-sector ATPase E subunit [K02121]
Cphy_3073: Vacuolar H+transporting two-sector ATPase F subunit [K02122]
Cphy_3444: Vacuolar H+transporting two-sector ATPase F subunit [K02122]
Cphy_3077: H(+)-transporting two-sector ATPase [K02123]
Cphy_3446: V-type ATPase 116 kDa subunit [K02123]
Cphy_3076: H+transporting two-sector ATPase C subunit [K02124]
Cphy_3445: H+transporting two-sector ATPase C subunit [K02124]
Cphy_3153: RbsD or FucU transport [K02431; EC 5.1.3.29]
Cphy_1521: glucosamine/galactosamine-6-phosphate isomerase [K02564; EC 3.5.99.6]
Cphy_3582: glucosamine-6-phosphate isomerase [K02564; EC 3.5.99.6]
Cphy_1337: penicillin-binding protein transpeptidase [K05364]
Cphy_0497: glycosyl transferase family 51 [K05366; EC 2.4.99.28, 3.4.16.4]
Cphy_0498: glycosyl transferase family 51 [K05366; EC 2.4.99.28, 3.4.16.4]
Cphy_2372: penicillin-binding protein transpeptidase [K05515; EC 3.4.16.4]
Cphy_1197: Peptidoglycan-binding domain 1 protein [K07258; EC 3.4.16.4]
Cphy_2366: Serine-type D-Ala-D-Ala carboxypeptidase [K07258; EC 3.4.16.4]
Cphy_2582: Serine-type D-Ala-D-Ala carboxypeptidase [K07258; EC 3.4.16.4]
Cphy_2587: Serine-type D-Ala-D-Ala carboxypeptidase [K07258; EC 3.4.16.4]
Cphy_3929: Serine-type D-Ala-D-Ala carboxypeptidase [K07258; EC 3.4.16.4]
Cphy_2476: Peptidoglycan glycosyltransferase [K08384]
Cphy_2477: Peptidoglycan glycosyltransferase [K08384]

The pathway described above: Metabolic pathways - Lachnoclostridium phytofermentans
KEGG pathway cpy01100

## Modules complete in this genome
Lysine biosynthesis, DAP dehydrogenase pathway, aspartate => lysine (M00526)
Lysine biosynthesis, DAP aminotransferase pathway, aspartate => lysine (M00527)
Valine/isoleucine biosynthesis, pyruvate => valine / 2-oxobutanoate => isoleucine (M00019)
Cysteine biosynthesis, serine => cysteine (M00021)
Tryptophan biosynthesis, chorismate => tryptophan (M00023)
Histidine biosynthesis, PRPP => histidine (M00026)
Ornithine biosynthesis, glutamate => ornithine (M00028)
De novo pyrimidine biosynthesis, glutamine (+ PRPP) => UMP (M00051)
GABA biosynthesis, eukaryotes, putrescine => GABA (M00135)
Glucuronate degradation, glucuronate => pyruvate + glyceraldehyde-3P (M00061)
C1-unit interconversion, prokaryotes (M00140)
Glycolysis, core module involving three-carbon compounds (M00002)
PRPP biosynthesis, ribose-5P => PRPP (M00005)
Glycolysis (Embden-Meyerhof pathway), glucose => pyruvate (M00001)
Pentose phosphate pathway, non-oxidative phase, fructose-6P => ribose-5P (M00007)
Proline biosynthesis, glutamate => proline (M00015)
Cobalamin biosynthesis, cobyrinate a,c-diamide => cobalamin (M00122)
Glycine cleavage system (M00621)
Galactose degradation, Leloir pathway, galactose => alpha-D-glucose-1P (M00632)
UDP-Gal biosynthesis, Gal => UDP-Gal (M00554)
Isoleucine biosynthesis, threonine => 2-oxobutanoate => isoleucine (M00570)
Galacturonate degradation, bacteria, galacturonate => pyruvate + glyceraldehyde-3P (M00631)
F-type ATPase, prokaryotes and chloroplasts (M00157)
V/A-type ATPase, prokaryotes (M00159)
Phosphate acetyltransferase-acetate kinase pathway, acetyl-CoA => acetate (M00579)
Leucine biosynthesis, 2-oxoisovalerate => 2-oxoisocaproate (M00432)
Fatty acid biosynthesis, elongation (M00083)
Pyruvate oxidation, pyruvate => acetyl-CoA (M00307)
Phosphatidylethanolamine (PE) biosynthesis, PA => PS => PE (M00093)
Arginine biosynthesis, ornithine => arginine (M00844)
Glycogen degradation, glycogen => glucose-6P (M00855)
dTDP-L-Rha biosynthesis, Glc-1P => dTDP-L-Rha (M00793)
UDP-L-FucNAc biosynthesis, UDP-GlcNAc => UDP-L-FucNAc (M00923)
UDP-GlcA/GalA biosynthesis, UDP-Glc => UDP-GlcA => UDP-GalA (M00999)
UDP-Galf biosynthesis, UDP-Glc => UDP-Galf (M01004)
